Arginine and proline metabolism in an organism or community that the file does not name
Subsystem of mbry_add_from_modelseeddrf_1 (xinlia/BuildGEM), a genome-scale metabolic model of an organism or community that the file does not name. It holds 32 reactions and 24 genes.
The model file names no subsystems; reactions are grouped by the subsystem or pathway that their identifiers have in BiGG, VMH, KEGG or MetaCyc, so a group may be only a fragment of its pathway.

- FAD + L-Proline ⇌ FADH2 + 1-Pyrroline-5-carboxylate in the cytosol. Proline dehydrogenase (EC 1.5.99.8), encoded by B1812_RS02885.
- NADP + L-Proline ⇌ NADPH + 2 H+ + 1-Pyrroline-5-carboxylate in the cytosol. L-Proline:NADP+ 5-oxidoreductase (EC 1.5.1.2), encoded by B1812_RS21170.
- NAD + L-Proline ⇌ NADH + 2 H+ + 1-Pyrroline-5-carboxylate in the cytosol. L-Proline:NAD+ 5-oxidoreductase (EC 1.5.1.2), encoded by B1812_RS21170.
- 2-Oxoglutarate + N-Acetylornithine ⇌ L-Glutamate + 2-Acetamido-5-oxopentanoate in the cytosol. N2-Acetyl-L-ornithine:2-oxoglutarate aminotransferase (EC 2.6.1.11), encoded by B1812_RS12405.
- ATP + L-Glutamate → ADP + L-Glutamyl 5-phosphate in the cytosol. ATP:L-glutamate 5-phosphotransferase (EC 2.7.2.11), encoded by B1812_RS03030.
- NADPH + H+ + L-Glutamyl 5-phosphate → NADP + Phosphate + L-Glutamate5-semialdehyde in the cytosol. L-glutamate-5-semialdehyde:NADP+ 5-oxidoreductase (phosphorylating) (EC 1.2.1.41), encoded by B1812_RS03460.
- L-Glutamate5-semialdehyde → H2O + H+ + 1-Pyrroline-5-carboxylate in the cytosol. L-glutamate 5-semialdehyde dehydratase (spontaneous), no gene assigned.
- 2-Oxoglutarate + Ornithine ⇌ L-Glutamate + L-Glutamate5-semialdehyde in the cytosol. L-Ornithine:2-oxo-acid aminotransferase (EC 2.6.1.13), encoded by B1812_RS09075.
- Acetyl-CoA + L-Glutamate → CoA + H+ + N-Acetyl-L-glutamate in the cytosol. Acetyl-CoA:L-glutamate N-acetyltransferase (EC 2.3.1.1), encoded by B1812_RS01810 or (B1812_RS18440 and B1812_RS04940 and B1812_RS19045 and B1812_RS12015 and B1812_RS20835).
- L-Glutamate + N-Acetylornithine ⇌ Ornithine + N-Acetyl-L-glutamate in the cytosol. N2-Acetyl-L-ornithine:L-glutamate N-acetyltransferase (EC 2.3.1.35), encoded by B1812_RS01810.
- Ornithine + H+ → CO2 + Putrescine in the cytosol. L-ornithine carboxy-lyase (putrescine-forming) (EC 4.1.1.17), encoded by B1812_RS12020 or B1812_RS06935.
- H2O + N-Acetylornithine ⇌ Acetate + Ornithine in the cytosol. N2-Acetyl-L-ornithine amidohydrolase (EC 3.5.1.14, 3.5.1.16), encoded by B1812_RS09335.
- H2O + N-Acetyl-L-citrulline ⇌ Acetate + Citrulline in the cytosol. N-acetyl-L-citrulline amidohydrolase (EC 3.5.1.16), encoded by B1812_RS09335.
- Ornithine + Carbamoylphosphate → Phosphate + H+ + Citrulline in the cytosol. Carbamoyl-phosphate:L-ornithine carbamoyltransferase (EC 2.1.3.3), encoded by B1812_RS12410.
- ATP + N-Acetyl-L-glutamate ⇌ ADP + n-acetylglutamyl-phosphate in the cytosol. ATP:N-acetyl-L-glutamate 5-phosphotransferase (EC 2.7.2.8), encoded by B1812_RS13860 and B1812_RS10090.
- NADPH + H+ + n-acetylglutamyl-phosphate → NADP + Phosphate + 2-Acetamido-5-oxopentanoate in the cytosol. N-acetyl-L-glutamate-5-semialdehyde:NADP+ 5-oxidoreductase (phosphrylating) (EC 1.2.1.38), encoded by B1812_RS15610.
- H2O + NAD + L-Glutamate5-semialdehyde → NADH + L-Glutamate + 2 H+ in the cytosol. L-Glutamate 5-semialdehyde:NAD+ oxidoreductase (EC 1.2.1.88, 1.5.1.12), encoded by B1812_RS02885.
- H2O + NADP + 4-Aminobutanal → NADPH + 2 H+ + GABA in the cytosol. 4-Aminobutyraldehyde:NAD+ oxidoreductase (EC 1.2.1.3), encoded by B1812_RS13395 and B1812_RS07050 and B1812_RS01610.
- L-Arginine + GABA → 4-Guanidinobutanoate + Ornithine in the cytosol. L-Arginine:4-aminobutanoate amidinotransferase (EC 2.1.4.1), no gene assigned.
- H2O + NAD + 4-Aminobutanal → NADH + 2 H+ + GABA in the cytosol. 4-aminobutanal:NAD+ 1-oxidoreductase (EC 1.2.1.-, 1.2.1.19, 1.2.1.3), encoded by B1812_RS13395 and B1812_RS07050 and B1812_RS01610.
- H2O + 3 H+ + Allophanate → 2 CO2 + 2 NH3 in the cytosol. Urea-1-carboxylate amidohydrolase (EC 3.5.1.54), encoded by B1812_RS07010 and B1812_RS07015.
- 4-Guanidinobutanamide + H2O → NH3 + 4-Guanidinobutanoate in the cytosol. 4-Guanidinobutanamide amidohydrolase (EC 3.5.1.4), no gene assigned.
- N-Acetylputrescine + H2O + O2 → N4-Acetylaminobutanal + NH3 + H2O2 in the cytosol. N-Acetylputrescine:oxygen oxidoreductase(deaminating)(flavin-containing) (EC 1.4.3.4), no gene assigned.
- H2O + NAD + N4-Acetylaminobutanal → 4-Acetamidobutanoate + NADH + 2 H+ in the cytosol. N4-Acetylaminobutanal:NAD+ oxidoreductase (EC 1.2.1.3), no gene assigned.
- Creatinine + H2O ⇌ Creatine in the cytosol. Creatinine amidohydrolase (EC 3.5.2.10), no gene assigned.
- L-Proline + A → 1-Pyrroline-5-carboxylate + AH2 in the cytosol. L-proline:(acceptor) oxidoreductase (EC 1.5.99.8), no gene assigned.
- trans-4-Hydroxy-L-proline + NAD → 3-Hydroxy-L-1-pyrroline-5-carboxylate + NADH + 2 H+ in the cytosol. trans-4-Hydroxy-L-proline:NAD+ 5-oxidoreductase (EC 1.5.1.2), no gene assigned.
- 2 H2O + NAD + 3-Hydroxy-L-1-pyrroline-5-carboxylate → 4-Hydroxy-L-glutamate + NADH + H+ in the cytosol. L-1-Pyrroline-3-hydroxy-5-carboxylate:NAD+ oxidoreductase (EC 1.5.1.12), no gene assigned.
- NADH + 2 H+ + 4-Hydroxy-L-glutamate → L-4-Hydroxyglutamatesemialdehyde + H2O + NAD in the cytosol. L-erythro-4-Hydroxyglutamate:NAD+ oxidoreductase (EC 1.5.1.12, 1.5.99.8), no gene assigned.
- 2 H2O + NADP + 3-Hydroxy-L-1-pyrroline-5-carboxylate → NADPH + H+ + 4-Hydroxy-L-glutamate in the cytosol. L-1-Pyrroline-3-hydroxy-5-carboxylate:NADP+ oxidoreductase (EC 1.5.1.12), no gene assigned.
- (2S,4R)-2-amino-4-hydroxypentanedioate + 2-Oxoglutarate → (2R)-2-hydroxy-4-oxopentanedioate + L-Glutamate in the cytosol. L-erythro-4-Hydroxyglutamate:2-oxoglutarate aminotransferase (EC 2.6.1.1, 2.6.1.23), no gene assigned.
- NADP + trans-4-Hydroxy-L-proline → NADPH + 2 H+ + 3-Hydroxy-L-1-pyrroline-5-carboxylate in the cytosol. trans-4-Hydroxy-L-proline:NADP+ 5-oxidoreductase (EC 1.5.1.2), no gene assigned.

Genes: B1812_RS03030, B1812_RS01810, B1812_RS18440, B1812_RS04940, B1812_RS19045, B1812_RS12015, B1812_RS20835, B1812_RS12020, B1812_RS06935, B1812_RS02885, B1812_RS12405, B1812_RS13860, B1812_RS10090, B1812_RS21170, B1812_RS09335, B1812_RS13395, B1812_RS07050, B1812_RS01610, B1812_RS03460, B1812_RS09075, B1812_RS15610, B1812_RS07010, B1812_RS07015, B1812_RS12410